Pathway: Carbapenem biosynthesis - Haemophilus influenzae R2866 (nontypeable)
KEGG pathway hiz00332
Organism: Haemophilus influenzae R2866 (nontypeable) (Prokaryotes > Bacteria > other Gammaproteobacteria > Haemophilus)
The steps and any description are KEGG's general ones. This genome's genes are matched to them by orthology.
Class: Metabolism > Biosynthesis of other secondary metabolites

[Reactions]
  L-Glutamate => L-Glutamyl 5-phosphate. ATP + L-Glutamate <=> ADP + L-Glutamyl 5-phosphate (R00239, EC 2.7.2.11). Catalysed by glutamate 5-kinase: proB (R2866_1482).
  L-Glutamyl 5-phosphate => L-Glutamate 5-semialdehyde. L-Glutamate 5-semialdehyde + Orthophosphate + NADP+ <=> L-Glutamyl 5-phosphate + NADPH + H+ (R03313, EC 1.2.1.41). Catalysed by glutamate-5-semialdehyde dehydrogenase: proA (R2866_0827).
